Methane metabolism - Bacillus thuringiensis HD-789
KEGG pathway btn00680
Organism: Bacillus thuringiensis HD-789 (Prokaryotes > Bacteria > Bacilli > Bacillus)
Projected from a reference pathway through KEGG orthologs, so not all of it need apply to this organism.
Class: Metabolism > Energy metabolism

## Formaldehyde assimilation, xylulose monophosphate pathway (module M00344, partly present)
1. Formaldehyde => Glycerone. Reaction R01440. No gene is listed for this step.
2. Glycerone => Glycerone phosphate. ATP + Glycerone <=> ADP + Glycerone phosphate (R01011, EC 2.7.1.29). Catalysed by triose/dihydroxyacetone kinase / FAD-AMP lyase (cyclizing): BTF1_02600.
3. Glycerone phosphate <=> D-Fructose 1,6-bisphosphate. D-Fructose 1,6-bisphosphate <=> Glycerone phosphate + D-Glyceraldehyde 3-phosphate (R01068, EC 4.1.2.13). Catalysed by fructose-bisphosphate aldolase, class II: BTF1_25080.
4. D-Fructose 1,6-bisphosphate => D-Fructose 6-phosphate. D-Fructose 1,6-bisphosphate + H2O <=> D-Fructose 6-phosphate + Orthophosphate (R00762, EC 3.1.3.11). Catalysed by fructose-1,6-bisphosphatase II: glpX (BTF1_25065), BTF1_23365.

## Serine biosynthesis, glycerate-3P => serine (module M00020, partly present)
1. 3-Phospho-D-glycerate => 3-Phosphonooxypyruvate. 3-Phospho-D-glycerate + NAD+ <=> 3-Phosphonooxypyruvate + NADH + H+ (R01513, EC 1.1.1.95). Catalysed by D-3-phosphoglycerate dehydrogenase / 2-oxoglutarate reductase: BTF1_13660.
2. 3-Phosphonooxypyruvate => O-Phospho-L-serine. O-Phospho-L-serine + 2-Oxoglutarate <=> 3-Phosphonooxypyruvate + L-Glutamate (R04173, EC 2.6.1.52). Catalysed by phosphoserine aminotransferase: BTF1_13665.
3. O-Phospho-L-serine => L-Serine. Reaction R00582. No gene is listed for this step.

## Further reactions
Glycine => L-Serine. 5,10-Methylenetetrahydrofolate + Glycine + H2O <=> Tetrahydrofolate + L-Serine (R00945, EC 2.1.2.1). Catalysed by glycine hydroxymethyltransferase: glyA (BTF1_24960).
2-Phospho-D-glycerate <=> Phosphoenolpyruvate. 2-Phospho-D-glycerate <=> Phosphoenolpyruvate + H2O (R00658, EC 4.2.1.11). Catalysed by enolase 1/2/3: eno (BTF1_24060).
Oxaloacetate => (S)-Malate. (S)-Malate + NAD+ <=> Oxaloacetate + NADH + H+ (R00342, EC 1.1.1.37). Catalysed by malate dehydrogenase: BTF1_21505.
Acetate <=> Acetyl phosphate. ATP + Acetate <=> ADP + Acetyl phosphate (R00315, EC 2.7.2.1). Catalysed by acetate kinase: BTF1_21735.
Acetyl phosphate <=> Acetyl-CoA. Acetyl-CoA + Orthophosphate <=> CoA + Acetyl phosphate (R00230, EC 2.3.1.8). Catalysed by phosphate acetyltransferase: eutD (BTF1_25420).
Acetate <=> Acetyl-CoA. ATP + Acetate + CoA <=> AMP + Diphosphate + Acetyl-CoA (R00235, EC 6.2.1.1). Catalysed by acetyl-CoA synthetase: BTF1_21775, BTF1_21850, BTF1_09965.
(2R)-3-Sulfolactate => 3-Sulfopyruvate. (2R)-3-Sulfolactate + NAD+ <=> 3-Sulfopyruvate + NADH + H+ (R07136, EC 1.1.1.37). Catalysed by malate dehydrogenase: BTF1_21505.
D-Fructose 6-phosphate => D-Fructose 1,6-bisphosphate. ATP + D-Fructose 6-phosphate <=> ADP + D-Fructose 1,6-bisphosphate (R00756, EC 2.7.1.11). Catalysed by 6-phosphofructokinase 1: BTF1_21540.
L-Serine => 5,10-Methylenetetrahydromethanopterin. L-Serine + 5,6,7,8-Tetrahydromethanopterin <=> 5,10-Methylenetetrahydromethanopterin + Glycine + H2O (R09099, EC 2.1.2.1). Catalysed by glycine hydroxymethyltransferase: glyA.
2-Phospho-D-glycerate <=> 3-Phospho-D-glycerate (R01518, EC 5.4.2.11, 5.4.2.12). Catalysed by 2,3-bisphosphoglycerate-dependent phosphoglycerate mutase: gpmA (BTF1_09520), BTF1_06200, BTF1_16785, BTF1_23405, BTF1_07710; 2,3-bisphosphoglycerate-independent phosphoglycerate mutase: BTF1_24065.
Formate => CO2. Formate + NAD+ <=> H+ + CO2 + NADH (R00519, EC 1.17.1.9). Catalysed by formate dehydrogenase major subunit: BTF1_15620, BTF1_00670.
S-(Hydroxymethyl)glutathione => S-Formylglutathione. S-(Hydroxymethyl)glutathione + NAD+ <=> S-Formylglutathione + NADH + H+ (R06983, EC 1.1.1.284). Catalysed by S-(hydroxymethyl)glutathione dehydrogenase / alcohol dehydrogenase: BTF1_10520, BTF1_12995.
S-Formylglutathione => Formate. S-Formylglutathione + H2O <=> Formate + Glutathione (R00527, EC 3.1.2.12). Catalysed by S-formylglutathione hydrolase: BTF1_10525.
